# Metabolic pathways - Diaphorobacter sp. MNS-0 (part 2 of 5)
KEGG pathway dim01100
Organism: Diaphorobacter sp. MNS-0 (Prokaryotes > Bacteria > Betaproteobacteria > Diaphorobacter)
The steps and any description are KEGG's general ones. This genome's genes are matched to them by orthology.
Only part of this genome's gene assignments is listed here.

UDP-MurNAc biosynthesis, Fru-6P => UDP-MurNAc (module M00995, complete in this genome)
Step 6: UDP-N-acetyl-3-(1-carboxyvinyl)-D-glucosamine <=> UDP-N-acetylmuramate. UDP-N-acetylmuramate + NAD+ <=> UDP-N-acetyl-3-(1-carboxyvinyl)-D-glucosamine + NADH + H+ (R03191, EC 1.3.1.98). Catalysed by UDP-N-acetylmuramate dehydrogenase: murB (K2L43_11675). Alternatively: UDP-N-acetylmuramate + NADP+ <=> UDP-N-acetyl-3-(1-carboxyvinyl)-D-glucosamine + NADPH + H+ (R03192, EC 1.3.1.98). Catalysed by UDP-N-acetylmuramate dehydrogenase: murB.

Shikimate pathway, phosphoenolpyruvate + erythrose-4P => chorismate (module M00022, complete in this genome)
Step 1: Phosphoenolpyruvate + D-Erythrose 4-phosphate <=> 2-Dehydro-3-deoxy-D-arabino-heptonate 7-phosphate. Phosphoenolpyruvate + D-Erythrose 4-phosphate + H2O <=> 2-Dehydro-3-deoxy-D-arabino-heptonate 7-phosphate + Orthophosphate (R01826, EC 2.5.1.54). Catalysed by 3-deoxy-7-phosphoheptulonate synthase: K2L43_00105.
Step 2: 2-Dehydro-3-deoxy-D-arabino-heptonate 7-phosphate <=> 3-Dehydroquinate. 2-Dehydro-3-deoxy-D-arabino-heptonate 7-phosphate <=> 3-Dehydroquinate + Orthophosphate (R03083, EC 4.2.3.4). Catalysed by 3-dehydroquinate synthase: aroB (K2L43_03845).
Step 3: 3-Dehydroquinate <=> 3-Dehydroshikimate. 3-Dehydroquinate <=> 3-Dehydroshikimate + H2O (R03084, EC 4.2.1.10). Catalysed by 3-dehydroquinate dehydratase II: aroQ (K2L43_11540).
Step 4: 3-Dehydroshikimate <=> Shikimate. Shikimate + NADP+ <=> 3-Dehydroshikimate + NADPH + H+ (R02413, EC 1.1.1.25). Catalysed by shikimate dehydrogenase: aroE (K2L43_15960).
Step 5: Shikimate <=> Shikimate 3-phosphate. Reaction R02412.
Step 6: Shikimate 3-phosphate <=> 5-O-(1-Carboxyvinyl)-3-phosphoshikimate. Reaction R03460.
Step 7: 5-O-(1-Carboxyvinyl)-3-phosphoshikimate <=> Chorismate. 5-O-(1-Carboxyvinyl)-3-phosphoshikimate <=> Chorismate + Orthophosphate (R01714, EC 4.2.3.5). Catalysed by chorismate synthase: aroC (K2L43_11295).

Riboflavin biosynthesis, plants and bacteria, GTP => riboflavin/FMN/FAD (module M00125, complete in this genome)
Step 1: GTP <=> 2,5-Diamino-6-(5-phospho-D-ribosylamino)pyrimidin-4(3H)-one. GTP + 4 H2O <=> Formate + 2,5-Diamino-6-(5-phospho-D-ribosylamino)pyrimidin-4(3H)-one + 2 Orthophosphate (R00425, EC 3.5.4.25). Catalysed by 3,4-dihydroxy 2-butanone 4-phosphate synthase / GTP cyclohydrolase II: ribB (K2L43_11765).
Step 2: 2,5-Diamino-6-(5-phospho-D-ribosylamino)pyrimidin-4(3H)-one <=> 5-Amino-6-(5'-phosphoribosylamino)uracil. 2,5-Diamino-6-(5-phospho-D-ribosylamino)pyrimidin-4(3H)-one + H2O <=> 5-Amino-6-(5'-phosphoribosylamino)uracil + Ammonia (R03459, EC 3.5.4.26). Catalysed by diaminohydroxyphosphoribosylaminopyrimidine deaminase / 5-amino-6-(5-phosphoribosylamino)uracil reductase: ribD (K2L43_13605).
Step 3: 5-Amino-6-(5'-phosphoribosylamino)uracil <=> 5-Amino-6-(5'-phospho-D-ribitylamino)uracil. 5-Amino-6-(5'-phospho-D-ribitylamino)uracil + NADP+ <=> 5-Amino-6-(5'-phosphoribosylamino)uracil + NADPH + H+ (R03458, EC 1.1.1.193). Catalysed by diaminohydroxyphosphoribosylaminopyrimidine deaminase / 5-amino-6-(5-phosphoribosylamino)uracil reductase: ribD.
Step 4: 5-Amino-6-(5'-phospho-D-ribitylamino)uracil <=> 5-Amino-6-(1-D-ribitylamino)uracil. Reaction R07280.
Step 5: New starting compound: D-Ribulose 5-phosphate <=> L-3,4-Dihydroxybutan-2-one 4-phosphate. D-Ribulose 5-phosphate <=> L-3,4-Dihydroxybutan-2-one 4-phosphate + Formate (R07281, EC 4.1.99.12). Catalysed by 3,4-dihydroxy 2-butanone 4-phosphate synthase: ribB (K2L43_08890); 3,4-dihydroxy 2-butanone 4-phosphate synthase / GTP cyclohydrolase II: ribB.
Step 6: 5-Amino-6-(1-D-ribitylamino)uracil + L-3,4-Dihydroxybutan-2-one 4-phosphate <=> 6,7-Dimethyl-8-(D-ribityl)lumazine. 5-Amino-6-(1-D-ribitylamino)uracil + L-3,4-Dihydroxybutan-2-one 4-phosphate <=> 6,7-Dimethyl-8-(D-ribityl)lumazine + 2 H2O + Orthophosphate (R04457, EC 2.5.1.78). Catalysed by 6,7-dimethyl-8-ribityllumazine synthase: ribH (K2L43_11770).
Step 7: 6,7-Dimethyl-8-(D-ribityl)lumazine <=> Riboflavin. Reaction R00066.
Step 8: Riboflavin <=> FMN. Reaction R00549.
Step 9: FMN <=> FAD. Reaction R00161.

Guanine ribonucleotide biosynthesis, IMP => GDP,GTP (module M00050, complete in this genome)
Step 1: IMP <=> Xanthosine 5'-phosphate. IMP + NAD+ + H2O <=> Xanthosine 5'-phosphate + NADH + H+ (R01130, EC 1.1.1.205). Catalysed by IMP dehydrogenase: guaB (K2L43_07595).
Step 2: Xanthosine 5'-phosphate <=> GMP. ATP + Xanthosine 5'-phosphate + Ammonia <=> AMP + Diphosphate + GMP (R01230, EC 6.3.5.2). Catalysed by GMP synthase (glutamine-hydrolysing): guaA (K2L43_07600). Alternatively: ATP + Xanthosine 5'-phosphate + L-Glutamine + H2O <=> AMP + Diphosphate + GMP + L-Glutamate (R01231, EC 6.3.5.2). Catalysed by GMP synthase (glutamine-hydrolysing): guaA.
Step 3: GMP <=> GDP. ATP + GMP <=> ADP + GDP (R00332, EC 2.7.4.8). Catalysed by guanylate kinase: gmk (K2L43_04870).
Step 4: GDP <=> GTP. ATP + GDP <=> ADP + GTP (R00330, EC 2.7.4.6). Catalysed by nucleoside-diphosphate kinase: ndk (K2L43_05960).

Pyrimidine ribonucleotide biosynthesis, UMP => UDP/UTP,CDP/CTP (module M00052, complete in this genome)
Step 1: UMP <=> UDP. ATP + UMP <=> ADP + UDP (R00158, EC 2.7.4.22). Catalysed by uridylate kinase: pyrH (K2L43_07410).
Step 2: UDP <=> UTP. ATP + UDP <=> ADP + UTP (R00156, EC 2.7.4.6). Catalysed by nucleoside-diphosphate kinase: ndk.
Step 3: UTP <=> CTP. ATP + UTP + Ammonia <=> ADP + Orthophosphate + CTP (R00571, EC 6.3.4.2). Catalysed by CTP synthase: K2L43_05145. Alternatively: ATP + UTP + L-Glutamine + H2O <=> ADP + Orthophosphate + CTP + L-Glutamate (R00573, EC 6.3.4.2). Catalysed by CTP synthase: K2L43_05145.
Step 4: CTP <=> CDP. ATP + CDP <=> ADP + CTP (R00570, EC 2.7.4.6). Catalysed by nucleoside-diphosphate kinase: ndk.

Glyoxylate cycle (module M00012, complete in this genome)
Step 1: Acetyl-CoA + Oxaloacetate <=> Citrate. Citrate + CoA <=> Acetyl-CoA + H2O + Oxaloacetate (R00351, EC 2.3.3.5). Catalysed by 2-methylcitrate synthase: prpC.
Step 2: Citrate <=> cis-Aconitate. Citrate <=> cis-Aconitate + H2O (R01325, EC 4.2.1.3). Catalysed by aconitate hydratase 2 / 2-methylisocitrate dehydratase: acnB.
Step 3: cis-Aconitate <=> Isocitrate. Isocitrate <=> cis-Aconitate + H2O (R01900, EC 4.2.1.3). Catalysed by aconitate hydratase 2 / 2-methylisocitrate dehydratase: acnB.
Step 4: Isocitrate <=> Glyoxylate. Isocitrate <=> Succinate + Glyoxylate (R00479, EC 4.1.3.1). Catalysed by isocitrate/methylisocitrate lyase: aceA.
Step 5: Acetyl-CoA + Glyoxylate <=> (S)-Malate. (S)-Malate + CoA <=> Acetyl-CoA + H2O + Glyoxylate (R00472, EC 2.3.3.9). Catalysed by malate synthase: K2L43_01870.
Step 6: (S)-Malate <=> Oxaloacetate. Reaction R00342.

Pentose phosphate pathway, non-oxidative phase, fructose-6P => ribose-5P (module M00007, complete in this genome)
Step 1: D-Fructose 6-phosphate + D-Glyceraldehyde 3-phosphate <=> D-Erythrose 4-phosphate + D-Xylulose 5-phosphate (R01067, EC 2.2.1.1). Catalysed by transketolase: tkt (K2L43_17580).
Step 2: D-Erythrose 4-phosphate + D-Fructose 6-phosphate <=> Sedoheptulose 7-phosphate + D-Glyceraldehyde 3-phosphate. Sedoheptulose 7-phosphate + D-Glyceraldehyde 3-phosphate <=> D-Erythrose 4-phosphate + D-Fructose 6-phosphate (R08575, EC 2.2.1.2). Catalysed by transaldolase: tal (K2L43_03695).
Step 3: Sedoheptulose 7-phosphate + D-Glyceraldehyde 3-phosphate <=> D-Ribose 5-phosphate + D-Xylulose 5-phosphate (R01641, EC 2.2.1.1). Catalysed by transketolase: tkt.
Step 4: D-Xylulose 5-phosphate <=> D-Ribulose 5-phosphate. D-Ribulose 5-phosphate <=> D-Xylulose 5-phosphate (R01529, EC 5.1.3.1). Catalysed by ribulose-phosphate 3-epimerase: rpe (K2L43_01985).
Step 5: D-Ribulose 5-phosphate <=> D-Ribose 5-phosphate. D-Ribose 5-phosphate <=> D-Ribulose 5-phosphate (R01056, EC 5.3.1.6). Catalysed by ribose 5-phosphate isomerase A: rpiA (K2L43_09095), rpiA (K2L43_18800).

Biotin biosynthesis, pimeloyl-ACP/CoA => biotin (module M00123, complete in this genome)
Step 1: Pimeloyl-[acyl-carrier protein] <=> 8-Amino-7-oxononanoate. Pimeloyl-[acyl-carrier protein] + L-Alanine <=> 8-Amino-7-oxononanoate + Acyl-carrier protein + CO2 (R10124, EC 2.3.1.47). Catalysed by 8-amino-7-oxononanoate synthase: bioF (K2L43_15040).
Step 2: New starting compound: Pimeloyl-CoA <=> 8-Amino-7-oxononanoate. Pimeloyl-CoA + L-Alanine <=> 8-Amino-7-oxononanoate + CoA + CO2 (R03210, EC 2.3.1.47). Catalysed by 8-amino-7-oxononanoate synthase: bioF.
Step 3: 8-Amino-7-oxononanoate <=> 7,8-Diaminononanoate. S-Adenosyl-L-methionine + 8-Amino-7-oxononanoate <=> S-Adenosyl-4-methylthio-2-oxobutanoate + 7,8-Diaminononanoate (R03231, EC 2.6.1.62). Catalysed by adenosylmethionine---8-amino-7-oxononanoate aminotransferase: bioA (K2L43_15030).
Step 4: 7,8-Diaminononanoate <=> Dethiobiotin. ATP + 7,8-Diaminononanoate + CO2 <=> ADP + Orthophosphate + Dethiobiotin (R03182, EC 6.3.3.3). Catalysed by dethiobiotin synthetase: bioD (K2L43_15035).
Step 5: Dethiobiotin <=> Biotin. Dethiobiotin + Sulfur donor + 2 S-Adenosyl-L-methionine + 2 e- + 2 H+ <=> Biotin + 2 L-Methionine + 2 5'-Deoxyadenosine (R01078, EC 2.8.1.6). Catalysed by biotin synthase: bioB (K2L43_09525).

Tryptophan biosynthesis, chorismate => tryptophan (module M00023, complete in this genome)
Step 1: Chorismate <=> Anthranilate. Chorismate + Ammonia <=> Anthranilate + Pyruvate + H2O (R00985, EC 4.1.3.27). Catalysed by anthranilate synthase component I: trpE (K2L43_02010). Alternatively: Chorismate + L-Glutamine <=> Anthranilate + Pyruvate + L-Glutamate (R00986, EC 4.1.3.27). Catalysed by anthranilate synthase component I: trpE.
Step 2: Anthranilate <=> N-(5-Phospho-D-ribosyl)anthranilate. Reaction R01073.
Step 3: N-(5-Phospho-D-ribosyl)anthranilate <=> 1-(2-Carboxyphenylamino)-1-deoxy-D-ribulose 5-phosphate. Reaction R03509.
Step 4: 1-(2-Carboxyphenylamino)-1-deoxy-D-ribulose 5-phosphate <=> Indoleglycerol phosphate. 1-(2-Carboxyphenylamino)-1-deoxy-D-ribulose 5-phosphate <=> Indoleglycerol phosphate + CO2 + H2O (R03508, EC 4.1.1.48). Catalysed by indole-3-glycerol phosphate synthase: trpC (K2L43_02035).
Step 5: Indoleglycerol phosphate <=> L-Tryptophan. L-Serine + Indoleglycerol phosphate <=> L-Tryptophan + D-Glyceraldehyde 3-phosphate + H2O (R02722, EC 4.2.1.20). Catalysed by tryptophan synthase alpha chain: trpA (K2L43_13865).

Citrate cycle, second carbon oxidation, 2-oxoglutarate => oxaloacetate (module M00011, complete in this genome)
Step 1: 2-Oxoglutarate + Enzyme N6-(lipoyl)lysine => [Dihydrolipoyllysine-residue succinyltransferase] S-succinyldihydrolipoyllysine. Reaction R00621 then R03316 or R01700.
Step 2: [Dihydrolipoyllysine-residue succinyltransferase] S-succinyldihydrolipoyllysine => Succinyl-CoA + Enzyme N6-(dihydrolipoyl)lysine. Succinyl-CoA + Enzyme N6-(dihydrolipoyl)lysine <=> CoA + [Dihydrolipoyllysine-residue succinyltransferase] S-succinyldihydrolipoyllysine (R02570, EC 2.3.1.61). Catalysed by 2-oxoglutarate dehydrogenase E2 component (dihydrolipoamide succinyltransferase): odhB (K2L43_10445).
Step 3: Enzyme N6-(dihydrolipoyl)lysine <=> Enzyme N6-(lipoyl)lysine. Enzyme N6-(dihydrolipoyl)lysine + NAD+ <=> Enzyme N6-(lipoyl)lysine + NADH + H+ (R07618, EC 1.8.1.4). Catalysed by dihydrolipoyl dehydrogenase: lpdA (K2L43_09135).
Step 4: Succinyl-CoA <=> Succinate. ATP + Succinate + CoA <=> ADP + Orthophosphate + Succinyl-CoA (R00405, EC 6.2.1.5). Catalysed by succinyl-CoA synthetase alpha subunit: sucD (K2L43_18030); succinyl-CoA synthetase beta subunit: sucC (K2L43_18035).
Step 5: Succinate <=> Fumarate. Reaction R02164 (sdhA, sdhC, sdhD), as in step 6 of module M00982.
Step 6: Fumarate <=> (S)-Malate. Reaction R01082 (fumC), as in step 7 of module M00982.
Step 7: (S)-Malate <=> Oxaloacetate. Reaction R00342 or R00361.

Glycine cleavage system (module M00621, complete in this genome)
Step 1: Glycine + Lipoylprotein <=> [Protein]-S8-aminomethyldihydrolipoyllysine + CO2 (R03425, EC 1.4.4.2). Catalysed by glycine cleavage system P protein (glycine dehydrogenase): gcvP (K2L43_10020).
Step 2: [Protein]-S8-aminomethyldihydrolipoyllysine + Tetrahydrofolate <=> Dihydrolipoylprotein + 5,10-Methylenetetrahydrofolate + Ammonia (R04125, EC 2.1.2.10). Catalysed by glycine cleavage system T protein (aminomethyltransferase): gcvT (K2L43_10010).
Step 3: Dihydrolipoylprotein <=> Lipoylprotein. Dihydrolipoylprotein + NAD+ <=> Lipoylprotein + NADH + H+ (R03815, EC 1.8.1.4). Catalysed by dihydrolipoyl dehydrogenase: lpdA.
Step 4: From the substrate of step 2: Glycine + Tetrahydrofolate <=> Ammonia + 5,10-Methylenetetrahydrofolate. Glycine + Tetrahydrofolate + NAD+ <=> 5,10-Methylenetetrahydrofolate + Ammonia + CO2 + NADH + H+ (R01221, EC 1.4.1.27). Catalysed by glycine cleavage system P protein (glycine dehydrogenase): gcvP; dihydrolipoyl dehydrogenase: lpdA; glycine cleavage system T protein (aminomethyltransferase): gcvT; glycine cleavage system H protein: gcvH (K2L43_10015).

dTDP-L-Rha biosynthesis, Glc-1P => dTDP-L-Rha (module M00793, complete in this genome)
Step 1: D-Glucose 1-phosphate <=> dTDP-glucose. dTTP + D-Glucose 1-phosphate <=> Diphosphate + dTDP-glucose (R02328, EC 2.7.7.24). Catalysed by glucose-1-phosphate thymidylyltransferase: rfbA (K2L43_02910).
Step 2: dTDP-glucose <=> dTDP-4-oxo-6-deoxy-D-glucose. dTDP-glucose <=> dTDP-4-oxo-6-deoxy-D-glucose + H2O (R06513, EC 4.2.1.46). Catalysed by dTDP-glucose 4,6-dehydratase: rfbB (K2L43_02900).
Step 3: dTDP-4-oxo-6-deoxy-D-glucose <=> dTDP-4-dehydro-beta-L-rhamnose (R06514, EC 5.1.3.13). Catalysed by dTDP-4-dehydrorhamnose 3,5-epimerase: rfbC (K2L43_02915).
Step 4: dTDP-4-dehydro-beta-L-rhamnose <=> dTDP-L-rhamnose. dTDP-L-rhamnose + NADP+ <=> dTDP-4-dehydro-beta-L-rhamnose + NADPH + H+ (R02777, EC 1.1.1.133). Catalysed by dTDP-4-dehydrorhamnose reductase: rfbD (K2L43_02905).

Lipoic acid biosynthesis, plants and bacteria, octanoyl-ACP => dihydrolipoyl-E2/H (module M00881, complete in this genome)
Step 1: Octanoyl-[acp] <=> [Lipoyl-carrier protein E2]-N6-octanoyl-L-lysine. Octanoyl-[acp] + Lipoyl-carrier protein E2 <=> [Lipoyl-carrier protein E2]-N6-octanoyl-L-lysine + Acyl-carrier protein (R12427, EC 2.3.1.181). Catalysed by lipoyl(octanoyl) transferase: lipB (K2L43_01700).
Step 2: [Lipoyl-carrier protein E2]-N6-octanoyl-L-lysine <=> Enzyme N6-(dihydrolipoyl)lysine. [Lipoyl-carrier protein E2]-N6-octanoyl-L-lysine + [Fe-S] cluster scaffold protein carrying a [4Fe-4S]2+ cluster + 2 S-Adenosyl-L-methionine + 2 Reduced [2Fe-2S] ferredoxin + 8 H+ <=> Enzyme N6-(dihydrolipoyl)lysine + [Fe-S] cluster scaffold protein + 2 Hydrogen sulfide + 4 Fe2+ + 2 L-Methionine + 2 5'-Deoxyadenosine + 2 Oxidized [2Fe-2S] ferredoxin (R12423, EC 2.8.1.8). Catalysed by lipoyl synthase: lipA (K2L43_01695).
Step 3: From the substrate of step 1: Octanoyl-[acp] <=> [Glycine cleavage system H]-N6-octanoyl-L-lysine. Octanoyl-[acp] + Glycine cleavage system H <=> [Glycine cleavage system H]-N6-octanoyl-L-lysine + Acyl-carrier protein (R12428, EC 2.3.1.181). Catalysed by lipoyl(octanoyl) transferase: lipB.
Step 4: [Glycine cleavage system H]-N6-octanoyl-L-lysine <=> Dihydrolipoylprotein. [Glycine cleavage system H]-N6-octanoyl-L-lysine + [Fe-S] cluster scaffold protein carrying a [4Fe-4S]2+ cluster + 2 S-Adenosyl-L-methionine + 2 Reduced [2Fe-2S] ferredoxin + 8 H+ <=> Dihydrolipoylprotein + [Fe-S] cluster scaffold protein + 2 Hydrogen sulfide + 4 Fe2+ + 2 L-Methionine + 2 5'-Deoxyadenosine + 2 Oxidized [2Fe-2S] ferredoxin (R12424, EC 2.8.1.8). Catalysed by lipoyl synthase: lipA.

Pyrimidine deoxyribonucleotide biosynthesis, UDP => dTTP (module M00938, complete in this genome)
Step 1: UDP <=> dUDP. Reaction R02018.
Step 2: dUDP <=> dUTP. ATP + dUDP <=> ADP + dUTP (R02331, EC 2.7.4.6). Catalysed by nucleoside-diphosphate kinase: ndk.
Step 3: dUTP <=> dUMP. dUTP + H2O <=> dUMP + Diphosphate (R02100, EC 3.6.1.23). Catalysed by dUTP diphosphatase: dut (K2L43_05155).
Step 4: dUMP <=> dTMP. Reaction R02101 or R06613.
Step 5: dTMP <=> dTDP. ATP + dTMP <=> ADP + dTDP (R02094, EC 2.7.4.9). Catalysed by dTMP kinase: tmk (K2L43_10995).
Step 6: dTDP <=> dTTP. ATP + dTDP <=> ADP + dTTP (R02093, EC 2.7.4.6). Catalysed by nucleoside-diphosphate kinase: ndk.

Serine biosynthesis, glycerate-3P => serine (module M00020, complete in this genome)
Step 1: 3-Phospho-D-glycerate <=> 3-Phosphonooxypyruvate. 3-Phospho-D-glycerate + NAD+ <=> 3-Phosphonooxypyruvate + NADH + H+ (R01513, EC 1.1.1.95). Catalysed by D-3-phosphoglycerate dehydrogenase / 2-oxoglutarate reductase: K2L43_10070.
Step 2: 3-Phosphonooxypyruvate <=> O-Phospho-L-serine. O-Phospho-L-serine + 2-Oxoglutarate <=> 3-Phosphonooxypyruvate + L-Glutamate (R04173, EC 2.6.1.52). Catalysed by phosphoserine aminotransferase: serC (K2L43_07905).
Step 3: O-Phospho-L-serine <=> L-Serine. O-Phospho-L-serine + H2O <=> L-Serine + Orthophosphate (R00582, EC 3.1.3.3). Catalysed by phosphoserine phosphatase: serB (K2L43_13475).

Ornithine biosynthesis, glutamate => ornithine (module M00028, complete in this genome)
Step 1: L-Glutamate <=> N-Acetyl-L-glutamate. Acetyl-CoA + L-Glutamate <=> CoA + N-Acetyl-L-glutamate (R00259, EC 2.3.1.1). Catalysed by amino-acid N-acetyltransferase: argA (K2L43_08545).
Step 2: N-Acetyl-L-glutamate <=> N-Acetyl-L-glutamate 5-phosphate. ATP + N-Acetyl-L-glutamate <=> ADP + N-Acetyl-L-glutamate 5-phosphate (R02649, EC 2.7.2.8). Catalysed by acetylglutamate kinase: argB (K2L43_03165).
Step 3: N-Acetyl-L-glutamate 5-phosphate <=> N-Acetyl-L-glutamate 5-semialdehyde. N-Acetyl-L-glutamate 5-semialdehyde + Orthophosphate + NADP+ <=> N-Acetyl-L-glutamate 5-phosphate + NADPH + H+ (R03443, EC 1.2.1.38). Catalysed by N-acetyl-gamma-glutamyl-phosphate reductase: argC (K2L43_18040).
Step 4: N-Acetyl-L-glutamate 5-semialdehyde <=> N-Acetylornithine. Reaction R02283.
Step 5: N-Acetylornithine <=> L-Ornithine. Reaction R00669 or R02282.

Adenine ribonucleotide biosynthesis, IMP => ADP,ATP (module M00049, complete in this genome)
Step 1: IMP <=> N6-(1,2-Dicarboxyethyl)-AMP. Reaction R01135.
Step 2: N6-(1,2-Dicarboxyethyl)-AMP <=> AMP. N6-(1,2-Dicarboxyethyl)-AMP <=> Fumarate + AMP (R01083, EC 4.3.2.2). Catalysed by adenylosuccinate lyase: purB.
Step 3: AMP <=> ADP. ATP + AMP <=> 2 ADP (R00127, EC 2.7.4.3). Catalysed by adenylate kinase: adk (K2L43_08645).
Step 4: ADP <=> ATP. ATP + NDP <=> ADP + Nucleoside triphosphate (R00331, EC 2.7.4.6). Catalysed by nucleoside-diphosphate kinase: ndk.

CMP-KDO biosynthesis, ribulose-5P => CMP-KDO (module M00063, complete in this genome)
Step 1: D-Ribulose 5-phosphate <=> D-Arabinose 5-phosphate. D-Arabinose 5-phosphate <=> D-Ribulose 5-phosphate (R01530, EC 5.3.1.13). Catalysed by arabinose-5-phosphate isomerase: K2L43_18445.
Step 2: D-Arabinose 5-phosphate <=> 3-Deoxy-D-manno-octulosonate 8-phosphate. 3-Deoxy-D-manno-octulosonate 8-phosphate + Orthophosphate <=> Phosphoenolpyruvate + D-Arabinose 5-phosphate + H2O (R03254, EC 2.5.1.55). Catalysed by 2-dehydro-3-deoxyphosphooctonate aldolase (KDO 8-P synthase): kdsA (K2L43_05140).
Step 3: 3-Deoxy-D-manno-octulosonate 8-phosphate <=> 3-Deoxy-D-manno-octulosonate. Reaction R03350.
Step 4: 3-Deoxy-D-manno-octulosonate <=> CMP-3-deoxy-D-manno-octulosonate. CTP + 3-Deoxy-D-manno-octulosonate <=> Diphosphate + CMP-3-deoxy-D-manno-octulosonate (R03351, EC 2.7.7.38). Catalysed by 3-deoxy-manno-octulosonate cytidylyltransferase (CMP-KDO synthetase): kdsB (K2L43_08650).

Assimilatory nitrate reduction, nitrate => ammonia (module M00531, complete in this genome)
Step 1: Nitrate <=> Nitrite. Nitrite + Acceptor + H2O <=> Nitrate + Reduced acceptor (R00798, EC 1.7.99.-). Catalysed by nitrate reductase / nitrite oxidoreductase, beta subunit: narH (K2L43_02370); nitrate reductase gamma subunit: narI (K2L43_02380).
Step 2: Nitrite <=> Ammonia. Ammonia + 3 NAD+ + 2 H2O <=> Nitrite + 3 NADH + 3 H+ (R00787, EC 1.7.1.4). Catalysed by nitrite reductase [NAD(P)H] small subunit: nirD (K2L43_12140); nitrite reductase [NAD(P)H] large subunit: nirB (K2L43_12135). Alternatively: Ammonia + 3 NADP+ + 2 H2O <=> Nitrite + 3 NADPH + 3 H+ (R00789, EC 1.7.1.4). Catalysed by nitrite reductase [NAD(P)H] small subunit: nirD; nitrite reductase [NAD(P)H] large subunit: nirB.

Leucine biosynthesis, 2-oxoisovalerate => 2-oxoisocaproate (module M00432, complete in this genome)
Step 1: 3-Methyl-2-oxobutanoic acid + Acetyl-CoA <=> alpha-Isopropylmalate. Reaction R01213.
Step 2: alpha-Isopropylmalate => (2R,3S)-3-Isopropylmalate. alpha-Isopropylmalate <=> 2-Isopropylmaleate + H2O (R03968, EC 4.2.1.33). Catalysed by 3-isopropylmalate/(R)-2-methylmalate dehydratase large subunit: leuC (K2L43_13810); 3-isopropylmalate/(R)-2-methylmalate dehydratase small subunit: leuD (K2L43_13825). Then: (2R,3S)-3-Isopropylmalate <=> 2-Isopropylmaleate + H2O (R04001, EC 4.2.1.33). Catalysed by 3-isopropylmalate/(R)-2-methylmalate dehydratase large subunit: leuC; 3-isopropylmalate/(R)-2-methylmalate dehydratase small subunit: leuD.
Step 3: (2R,3S)-3-Isopropylmalate <=> 4-Methyl-2-oxopentanoate. (2R,3S)-3-Isopropylmalate + NAD+ <=> (2S)-2-Isopropyl-3-oxosuccinate + NADH + H+ (R04426, EC 1.1.1.85). Catalysed by 3-isopropylmalate dehydrogenase: leuB (K2L43_13830). Then: 4-Methyl-2-oxopentanoate + CO2 <=> (2S)-2-Isopropyl-3-oxosuccinate (R01652). Non-enzymatic.

Arginine biosynthesis, ornithine => arginine (module M00844, complete in this genome)
Step 1: Carbamoyl phosphate + L-Ornithine <=> L-Citrulline. Carbamoyl phosphate + L-Ornithine <=> Orthophosphate + L-Citrulline (R01398, EC 2.1.3.3). Catalysed by ornithine carbamoyltransferase: argF (K2L43_13095).
Step 2: L-Citrulline + L-Aspartate <=> N-(L-Arginino)succinate. ATP + L-Citrulline + L-Aspartate <=> AMP + Diphosphate + N-(L-Arginino)succinate (R01954, EC 6.3.4.5). Catalysed by argininosuccinate synthase: argG (K2L43_11645).
Step 3: N-(L-Arginino)succinate <=> L-Arginine + Fumarate. N-(L-Arginino)succinate <=> Fumarate + L-Arginine (R01086, EC 4.3.2.1). Catalysed by argininosuccinate lyase: argH (K2L43_14275).

Phenylalanine biosynthesis, chorismate => phenylpyruvate => phenylalanine (module M00024, complete in this genome)
Step 1: Chorismate <=> Prephenate (R01715, EC 5.4.99.5). Catalysed by chorismate mutase / prephenate dehydratase: pheA (K2L43_07900).
Step 2: Prephenate <=> Phenylpyruvate. Prephenate <=> Phenylpyruvate + H2O + CO2 (R01373, EC 4.2.1.51). Catalysed by chorismate mutase / prephenate dehydratase: pheA.
Step 3: Phenylpyruvate <=> L-Phenylalanine. Reaction R00694.

Glutathione biosynthesis, glutamate => glutathione (module M00118, complete in this genome)
Step 1: L-Glutamate <=> gamma-L-Glutamyl-L-cysteine. ATP + L-Glutamate + L-Cysteine <=> ADP + Orthophosphate + gamma-L-Glutamyl-L-cysteine (R00894, EC 6.3.2.2). Catalysed by glutamate---cysteine ligase: gshA (K2L43_07620), gshA (K2L43_17300).
Step 2: gamma-L-Glutamyl-L-cysteine <=> Glutathione. ATP + gamma-L-Glutamyl-L-cysteine + Glycine <=> ADP + Orthophosphate + Glutathione (R00497, EC 6.3.2.3). Catalysed by glutathione synthase: gshB (K2L43_17285).

Proline biosynthesis, glutamate => proline (module M00015, complete in this genome)
Step 1: L-Glutamate <=> L-Glutamyl 5-phosphate. ATP + L-Glutamate <=> ADP + L-Glutamyl 5-phosphate (R00239, EC 2.7.2.11). Catalysed by glutamate 5-kinase: proB (K2L43_04415).
Step 2: L-Glutamyl 5-phosphate <=> L-Glutamate 5-semialdehyde. Reaction R03313.
Step 3: L-Glutamate 5-semialdehyde <=> (S)-1-Pyrroline-5-carboxylate. L-Glutamate 5-semialdehyde <=> (S)-1-Pyrroline-5-carboxylate + H2O (R03314). Non-enzymatic.
Step 4: (S)-1-Pyrroline-5-carboxylate <=> L-Proline. L-Proline + NADP+ <=> (S)-1-Pyrroline-5-carboxylate + NADPH + H+ (R01251, EC 1.5.1.2). Catalysed by pyrroline-5-carboxylate reductase: proC (K2L43_02090).

Catechol ortho-cleavage, catechol => 3-oxoadipate (module M00568, complete in this genome)
Step 1: Catechol <=> cis,cis-Muconate. Reaction R00817.
Step 2: cis,cis-Muconate <=> (S)-5-Oxo-2,5-dihydrofuran-2-acetate. Reaction R06989.
Step 3: (S)-5-Oxo-2,5-dihydrofuran-2-acetate <=> 2-Oxo-2,3-dihydrofuran-5-acetate (R06990, EC 5.3.3.4). Catalysed by muconolactone D-isomerase: catC (K2L43_00825).
Step 4: 2-Oxo-2,3-dihydrofuran-5-acetate <=> 3-Oxoadipate. 2-Oxo-2,3-dihydrofuran-5-acetate + H2O <=> 3-Oxoadipate (R02991, EC 3.1.1.24). Catalysed by 3-oxoadipate enol-lactonase: pcaD (K2L43_15325).

Phosphatidylethanolamine (PE) biosynthesis, PA => PS => PE (module M00093, complete in this genome)
Step 1: Phosphatidate <=> CDP-diacylglycerol. Reaction R01799.
Step 2: CDP-diacylglycerol <=> Phosphatidylserine. CDP-diacylglycerol + L-Serine <=> CMP + Phosphatidylserine (R01800, EC 2.7.8.8). Catalysed by CDP-diacylglycerol---serine O-phosphatidyltransferase: pssA (K2L43_00435), pssA (K2L43_10805).
Step 3: Phosphatidylserine <=> Phosphatidylethanolamine. Phosphatidylserine <=> Phosphatidylethanolamine + CO2 (R02055, EC 4.1.1.65). Catalysed by phosphatidylserine decarboxylase: asd (K2L43_11250).

Proline degradation, proline => glutamate (module M00970, complete in this genome)
Step 1: L-Proline <=> (S)-1-Pyrroline-5-carboxylate. L-Proline + Quinone <=> (S)-1-Pyrroline-5-carboxylate + Hydroquinone (R01253, EC 1.5.5.2). Catalysed by RHH-type transcriptional regulator, proline utilization regulon repressor / proline dehydrogenase / delta 1-pyrroline-5-carboxylate dehydrogenase: putA (K2L43_08060).
Step 2: (S)-1-Pyrroline-5-carboxylate <=> L-Glutamate 5-semialdehyde. L-Glutamate 5-semialdehyde <=> (S)-1-Pyrroline-5-carboxylate + H2O (R03314). Non-enzymatic.
Step 3: L-Glutamate 5-semialdehyde <=> L-Glutamate. L-Glutamate 5-semialdehyde + NADP+ + H2O <=> L-Glutamate + NADPH + H+ (R13148, EC 1.2.1.88). Catalysed by RHH-type transcriptional regulator, proline utilization regulon repressor / proline dehydrogenase / delta 1-pyrroline-5-carboxylate dehydrogenase: putA.

Catechol meta-cleavage, catechol => acetyl-CoA / 4-methylcatechol => propanoyl-CoA (module M00569, partly present)
Step 1: Catechol <=> 2-Hydroxymuconate semialdehyde. Catechol + Oxygen <=> 2-Hydroxymuconate semialdehyde (R00816, EC 1.13.11.2). Catalysed by catechol 2,3-dioxygenase: K2L43_01245.
Step 2: 2-Hydroxymuconate semialdehyde <=> 2-Hydroxymuconate. Reaction R02762.
Step 3: 2-Hydroxymuconate <=> gamma-Oxalocrotonate (R03966, EC 5.3.2.6). Catalysed by 4-oxalocrotonate tautomerase: K2L43_01300, K2L43_01860.
Step 4: gamma-Oxalocrotonate <=> 2-Hydroxy-2,4-pentadienoate. gamma-Oxalocrotonate <=> 2-Hydroxy-2,4-pentadienoate + CO2 (R02602, EC 4.1.1.77). Catalysed by 2-oxo-3-hexenedioate decarboxylase: dmpH (K2L43_01290).
Alternative to steps 2-4: 2-Hydroxymuconate semialdehyde <=> 2-Hydroxy-2,4-pentadienoate. 2-Hydroxy-2,4-pentadienoate + Formate <=> 2-Hydroxymuconate semialdehyde + H2O (R02604, EC 3.7.1.9). Catalysed by 2-hydroxymuconate-semialdehyde hydrolase: K2L43_01260.
Step 5: 2-Hydroxy-2,4-pentadienoate <=> 4-Hydroxy-2-oxopentanoate. 2-Hydroxy-2,4-pentadienoate + H2O <=> 4-Hydroxy-2-oxopentanoate (R02601, EC 4.2.1.80). Catalysed by 2-oxopent-4-enoate/cis-2-oxohex-4-enoate hydratase: dmpE (K2L43_01275).
Step 6: 4-Hydroxy-2-oxopentanoate <=> Pyruvate + Acetaldehyde. Acetaldehyde + Pyruvate <=> 4-Hydroxy-2-oxopentanoate (R00750, EC 4.1.3.39). Catalysed by 4-hydroxy 2-oxovalerate aldolase: dmpG (K2L43_12575); 4-hydroxy-2-oxovalerate/4-hydroxy-2-oxohexanoate aldolase: dmpG (K2L43_01285).
Step 7: Acetaldehyde <=> Acetyl-CoA. Reaction R00228.
Step 8: New starting compound: 4-Methylcatechol <=> 2-Hydroxy-5-methyl-cis,cis-muconic semialdehyde. 4-Methylcatechol + Oxygen <=> 2-Hydroxy-5-methyl-cis,cis-muconic semialdehyde (R05295, EC 1.13.11.2). Catalysed by catechol 2,3-dioxygenase: K2L43_01245.
Step 9: 2-Hydroxy-5-methyl-cis,cis-muconic semialdehyde <=> 2-Hydroxy-5-methyl-cis,cis-muconate. Reaction R05353.
Step 10: 2-Hydroxy-5-methyl-cis,cis-muconate <=> 2-Oxo-5-methyl-cis-muconate (R05389, EC 5.3.2.6). Catalysed by 4-oxalocrotonate tautomerase: K2L43_01300, K2L43_01860.
Step 11: 2-Oxo-5-methyl-cis-muconate <=> 2-Hydroxy-cis-hex-2,4-dienoate. 2-Oxo-5-methyl-cis-muconate <=> 2-Hydroxy-cis-hex-2,4-dienoate + CO2 (R05374, EC 4.1.1.77). Catalysed by 2-oxo-3-hexenedioate decarboxylase: dmpH.
Alternative to steps 9-11: 2-Hydroxy-5-methyl-cis,cis-muconic semialdehyde <=> 2-Hydroxy-cis-hex-2,4-dienoate. 2-Hydroxy-5-methyl-cis,cis-muconic semialdehyde + H2O <=> Formate + 2-Hydroxy-cis-hex-2,4-dienoate (R05865, EC 3.7.1.9). Catalysed by 2-hydroxymuconate-semialdehyde hydrolase: K2L43_01260.
Step 12: 2-Hydroxy-cis-hex-2,4-dienoate <=> 4-Hydroxy-2-oxohexanoic acid. 2-Hydroxy-cis-hex-2,4-dienoate + H2O <=> 4-Hydroxy-2-oxohexanoic acid (R05864, EC 4.2.1.132). Catalysed by 2-oxopent-4-enoate/cis-2-oxohex-4-enoate hydratase: dmpE.
